pfal_GII (Chenmengpin/computational-biology): Utilization of phospholipids
Organism: Plasmodium falciparum 3D7
93 reactions and 45 genes.

reaction | equation | compartment | EC | gene rule | PMID
glycerol-3-phosphate dehydrogenase (NAD) | Glycerol3-phosphate + Nicotinamideadeninedinucleotide <=> Dihydroxyacetonephosphate + H+ + Nicotinamideadeninedinucleotide-reduced | cytosol | 1.1.1.8, 1.1.1.94 | PF3D7_1216200 | -
glycerol-3-phosphate dehydrogenase (NAD), apicoplast | Dihydroxyacetonephosphate + H+ + Nicotinamideadeninedinucleotide-reduced <=> Glycerol3-phosphate + Nicotinamideadeninedinucleotide | apicoplast | - | G3PDH | -
lysophospholipase (C20:4) | H2O + lysophosphatidylcholine(plasmodium,C20:4) => arachidonicacid + sn-Glycero-3-phosphocholine + H+ | cytosol | - | PF3D7_0102400 or LPL20 or XL1 or LPL1 or LPL3 or GEXP08 or PF3D7_1038900 or PF3D7_0937200 or PF3D7_0936700 or PF3D7_1252600 or PF3D7_1401500 or PARE | -
arachidonic acid activation | arachidonicacid + ATP + CoenzymeA => AMP + C20:4-CoA + Diphosphate | cytosol | - | (ACS4) or (ACS5) or (PF3D7_1477900) or (ACS1a) or (ACS9) or (ACS8) or (ACS2) or (ACS6) or (ACS10) or (ACS12) or (ACS11) or (ACS3) or (ACS7) or (PF3D7_0605900) | -
1-acylglycerol-3-phosphate O-acyltransferase 1 (C18:0, C20:4) | lysophosphatidicacid(plasmodium,C18:0) + C20:4-CoA => phosphatidicacid(plasmodium,C18:0,C20:4) + CoenzymeA | cytosol | - | LPAAT | -
fatty-acid--CoA ligase (tetradecanoate) | ATP + CoenzymeA + tetradecanoate(n-C14:0) => AMP + Diphosphate + Tetradecanoyl-CoA(n-C14:0CoA) | cytosol | - | (ACS4) or (ACS5) or (PF3D7_1477900) or (ACS1a) or (ACS9) or (ACS8) or (ACS2) or (ACS6) or (ACS10) or (ACS12) or (ACS11) or (ACS3) or (ACS7) or (PF3D7_0605900) | -
C160 fatty acid activation | ATP + CoenzymeA + Hexadecanoate(n-C16:0) => AMP + Palmitoyl-CoA(n-C16:0CoA) + Diphosphate | cytosol | - | (ACS4) or (ACS5) or (PF3D7_1477900) or (ACS1a) or (ACS9) or (ACS8) or (ACS2) or (ACS6) or (ACS10) or (ACS12) or (ACS11) or (ACS3) or (ACS7) or (PF3D7_0605900) | -
1-acylglycerol-3-phosphate O-acyltransferase 1 (C16:0, C16:0) | lysophosphatidicacid(plasmodium,C16:0) + Palmitoyl-CoA(n-C16:0CoA) => CoenzymeA + phosphatidicacid(plasmodium,C16:0,C16:0) | cytosol | - | LPAAT | -
C180 fatty acid activation | ATP + CoenzymeA + octadecanoate(n-C18:0) => AMP + Diphosphate + Stearoyl-CoA(n-C18:0CoA) | cytosol | - | (ACS4) or (ACS5) or (PF3D7_1477900) or (ACS1a) or (ACS9) or (ACS8) or (ACS2) or (ACS6) or (ACS10) or (ACS12) or (ACS11) or (ACS3) or (ACS7) or (PF3D7_0605900) | -
1-acylglycerol-3-phosphate O-acyltransferase 1 (C16:0, C18:0) | lysophosphatidicacid(plasmodium,C16:0) + Stearoyl-CoA(n-C18:0CoA) => CoenzymeA + phosphatidicacid(plasmodium,C16:0,C18:0) | cytosol | - | LPAAT | -
C181 fatty acid activation | ATP + CoenzymeA + octadecenoate(n-C18:1) => AMP + Octadecenoyl-CoA(n-C18:1CoA) + Diphosphate | cytosol | - | (ACS4) or (ACS5) or (PF3D7_1477900) or (ACS1a) or (ACS9) or (ACS8) or (ACS2) or (ACS6) or (ACS10) or (ACS12) or (ACS11) or (ACS3) or (ACS7) or (PF3D7_0605900) | -
1-acylglycerol-3-phosphate O-acyltransferase 1 (C16:0, C18:1) | lysophosphatidicacid(plasmodium,C16:0) + Octadecenoyl-CoA(n-C18:1CoA) => CoenzymeA + phosphatidicacid(plasmodium,C16:0,C18:1) | cytosol | - | LPAAT | -
fatty-acid--CoA ligase | ATP + CoenzymeA + linoleicacid(allcisC18:2)n-6 => AMP + linoleiccoenzymeA + Diphosphate | cytosol | - | (ACS4) or (ACS5) or (PF3D7_1477900) or (ACS1a) or (ACS9) or (ACS8) or (ACS2) or (ACS6) or (ACS10) or (ACS12) or (ACS11) or (ACS3) or (ACS7) or (PF3D7_0605900) | -
1-acylglycerol-3-phosphate O-acyltransferase 1 (C16:0, C18:2) | lysophosphatidicacid(plasmodium,C16:0) + linoleiccoenzymeA => phosphatidicacid(plasmodium,C16:0,C18:2) + CoenzymeA | cytosol | - | LPAAT | -
Long-chain-fatty-acid-CoA ligase | octanoate n C80 + ATP + CoenzymeA => Octanoyl CoA n C80CoA + AMP + Diphosphate | cytosol | - | (ACS4) or (ACS5) or (PF3D7_1477900) or (ACS1a) or (ACS9) or (ACS8) or (ACS2) or (ACS6) or (ACS10) or (ACS12) or (ACS11) or (ACS3) or (ACS7) or (PF3D7_0605900) | -
Long-chain-fatty-acid-CoA ligase | Decanoate n C100 + ATP + CoenzymeA => Decanoyl CoA n C100CoA + AMP + Diphosphate | cytosol | - | (ACS4) or (ACS5) or (PF3D7_1477900) or (ACS1a) or (ACS9) or (ACS8) or (ACS2) or (ACS6) or (ACS10) or (ACS12) or (ACS11) or (ACS3) or (ACS7) or (PF3D7_0605900) | -
Long-chain-fatty-acid-CoA ligase | Dodecanoate n C120 + ATP + CoenzymeA => Dodecanoyl CoA n C120CoA + AMP + Diphosphate | cytosol | - | (ACS4) or (ACS5) or (PF3D7_1477900) or (ACS1a) or (ACS9) or (ACS8) or (ACS2) or (ACS6) or (ACS10) or (ACS12) or (ACS11) or (ACS3) or (ACS7) or (PF3D7_0605900) | -
Long-chain-fatty-acid-CoA ligase | tetradecenoate n C141 + ATP + CoenzymeA => Tetradecenoyl CoA n C141CoA + AMP + Diphosphate | cytosol | - | (ACS4) or (ACS5) or (PF3D7_1477900) or (ACS1a) or (ACS9) or (ACS8) or (ACS2) or (ACS6) or (ACS10) or (ACS12) or (ACS11) or (ACS3) or (ACS7) or (PF3D7_0605900) | -
Long-chain-fatty-acid-CoA ligase | Hexadecenoate n C161 + ATP + CoenzymeA => Hexadecenoyl CoA n C161CoA + AMP + Diphosphate | cytosol | - | (ACS4) or (ACS5) or (PF3D7_1477900) or (ACS1a) or (ACS9) or (ACS8) or (ACS2) or (ACS6) or (ACS10) or (ACS12) or (ACS11) or (ACS3) or (ACS7) or (PF3D7_0605900) | -
lignoceric acid activation | LignocericacidortetracosanoicacidC24:0 + ATP + CoenzymeA => C24:4-CoA9Z,12Z,15Z,18Z-tetracosatetraenoyl-CoA + AMP + Diphosphate | cytosol | - | (ACS4) or (ACS5) or (PF3D7_1477900) or (ACS1a) or (ACS9) or (ACS8) or (ACS2) or (ACS6) or (ACS10) or (ACS12) or (ACS11) or (ACS3) or (ACS7) or (PF3D7_0605900) | -
phosphatidic acid phosphatase (C16:0, C18:2) | phosphatidicacid(plasmodium,C16:0,C18:2) + H2O => diacylglycerol(plasmodium,C16:0,C18:2) + Phosphate | cytosol | - | PF3D7_0303200 or PAP2 | -
Diacylglycerol Kinase (C16:0, C18:2) | ATP + diacylglycerol(plasmodium,C16:0,C18:2) => phosphatidicacid(plasmodium,C16:0,C18:2) + ADP + H+ | cytosol | - | PF3D7_1471400 or DGK1 | -
1-acylglycerol-3-phosphate O-acyltransferase 1 (C18:1,C18:2) | lysophosphatidicacid(plasmodium,C18:1) + linoleiccoenzymeA => phosphatidicacid(plasmodium,C18:1,C18:2) + CoenzymeA | cytosol | - | LPAAT | -
phosphatidic acid phosphatase (C18:1,C18:2) | phosphatidicacid(plasmodium,C18:1,C18:2) + H2O => diacylglycerol(plasmodium,C18:1,C18:2) + Phosphate | cytosol | - | PF3D7_0303200 or PAP2 | -
diacylglycerol acyltransferase | diacylglycerol(plasmodium,C18:1,C18:2) + linoleiccoenzymeA => 1-(9Z-octadecenoyl)-2,3-di-(9Z,12Z-octadecadienoyl)-sn-glycerol + CoenzymeA | cytosol | - | DGAT | -
triacylglycerol acylhydrolase (18:1/18:2/18:2) | 1-(9Z-octadecenoyl)-2,3-di-(9Z,12Z-octadecadienoyl)-sn-glycerol + H2O => diacylglycerol(plasmodium,C18:1,C18:2) + H+ + linoleicacid(allcisC18:2)n-6 | cytosol | - | PNPLA3 or PF3D7_1427100 or PF3D7_1126600 | -
Diacylglycerol Kinase (C18:1,C18:2) | ATP + diacylglycerol(plasmodium,C18:1,C18:2) => phosphatidicacid(plasmodium,C18:1,C18:2) + ADP + H+ | cytosol | - | PF3D7_1471400 or DGK1 | -
1-acylglycerol-3-phosphate O-acyltransferase 1 (C18:2,C18:2) | lysophosphatidicacid(plasmodium,C18:2) + linoleiccoenzymeA => phosphatidicacid(plasmodium,C18:2,C18:2) + CoenzymeA | cytosol | - | LPAAT | -
phosphatidic acid phosphatase (C18:2, C18:2) | phosphatidicacid(plasmodium,C18:2,C18:2) + H2O => diacylglycerol(plasmodium,C18:2,C18:2) + Phosphate | cytosol | - | PF3D7_0303200 or PAP2 | -
Diacylglycerol Kinase (C18:2,C18:2) | ATP + diacylglycerol(plasmodium,C18:2,C18:2) => phosphatidicacid(plasmodium,C18:2,C18:2) + ADP + H+ | cytosol | - | PF3D7_1471400 or DGK1 | -
phosphatidic acid phosphatase (C16:0, C18:1) | H2O + phosphatidicacid(plasmodium,C16:0,C18:1) => diacylglycerol(plasmodium,C16:0,C18:1) + Phosphate | cytosol | - | PF3D7_0303200 or PAP2 | -
Diacylglycerol Kinase (C16:0, C18:1) | ATP + diacylglycerol(plasmodium,C16:0,C18:1) => ADP + H+ + phosphatidicacid(plasmodium,C16:0,C18:1) | cytosol | - | PF3D7_1471400 or DGK1 | -
1,2-diacyl-sn-glycerol acylhydrolase (C16:0, C18:1) | diacylglycerol(plasmodium,C16:0,C18:1) + H2O => 1-monoacylglycerol(16:0) + H+ + octadecenoate(n-C18:1) | cytosol | - | PNPLA3 or PF3D7_1427100 or PF3D7_1126600 | -
1-acylglycerol acylhydrolase (16:0) | 1-monoacylglycerol(16:0) + H2O => Glycerol + H+ + Hexadecanoate(n-C16:0) | cytosol | - | XL2 | -
1-acylglycerol-3-phosphate O-acyltransferase 1 (C18:0, C18:1) | lysophosphatidicacid(plasmodium,C18:0) + Octadecenoyl-CoA(n-C18:1CoA) => CoenzymeA + phosphatidicacid(plasmodium,C18:0,C18:1) | cytosol | - | LPAAT | -
phosphatidic acid phosphatase (C18:0, C18:1) | H2O + phosphatidicacid(plasmodium,C18:0,C18:1) => diacylglycerol(plasmodium,C18:0,C18:1) + Phosphate | cytosol | - | PF3D7_0303200 or PAP2 | -
diacylglycerol acyltransferase | diacylglycerol(plasmodium,C18:0,C18:1) + Palmitoyl-CoA(n-C16:0CoA) => Triacylglycerol(18:0/18:1(9Z)/16:0)or1-palmitoyl-2-stearoyl-3-oleoyl-glycerol + CoenzymeA | cytosol | - | DGAT | -
triacylglycerol acylhydrolase (18:0/18:1(9Z)/16:0) | Triacylglycerol(18:0/18:1(9Z)/16:0)or1-palmitoyl-2-stearoyl-3-oleoyl-glycerol + H2O => diacylglycerol(plasmodium,C18:0,C18:1) + H+ + Hexadecanoate(n-C16:0) | cytosol | - | PNPLA3 or PF3D7_1427100 or PF3D7_1126600 | -
Diacylglycerol Kinase (C18:0, C18:1) | ATP + diacylglycerol(plasmodium,C18:0,C18:1) => ADP + H+ + phosphatidicacid(plasmodium,C18:0,C18:1) | cytosol | - | PF3D7_1471400 or DGK1 | -
1,2-diacyl-sn-glycerol acylhydrolase (C18:0, C18:1) | diacylglycerol(plasmodium,C18:0,C18:1) + H2O => 1-monoacylglycerol(18:0) + H+ + octadecenoate(n-C18:1) | cytosol | - | PNPLA3 or PF3D7_1427100 or PF3D7_1126600 | -
1-acylglycerol acylhydrolase (18:0) | 1-monoacylglycerol(18:0) + H2O => Glycerol + H+ + octadecanoate(n-C18:0) | cytosol | - | XL2 | -
1-acylglycerol-3-phosphate O-acyltransferase 1 (C18:1,C18:1) | lysophosphatidicacid(plasmodium,C18:1) + Octadecenoyl-CoA(n-C18:1CoA) => CoenzymeA + phosphatidicacid(plasmodium,C18:1,C18:1) | cytosol | - | LPAAT | -
phosphatidic acid phosphatase (C18:1,C18:1) | H2O + phosphatidicacid(plasmodium,C18:1,C18:1) => diacylglycerol(plasmodium,C18:1,C18:1) + Phosphate | cytosol | - | PF3D7_0303200 or PAP2 | -
Diacylglycerol Kinase (C18:1,C18:1) | ATP + diacylglycerol(plasmodium,C18:1,C18:1) => ADP + H+ + phosphatidicacid(plasmodium,C18:1,C18:1) | cytosol | - | PF3D7_1471400 or DGK1 | -
diacylglycerol acyltransferase | diacylglycerol(plasmodium,C18:0,C18:0) + Octadecenoyl-CoA(n-C18:1CoA) => 1,2-dioctadecanoyl-3-(9Z-octadecenoyl)-sn-glycerol + CoenzymeA | cytosol | - | DGAT | -
triacylglycerol acylhydrolase (18:1/18:2/18:2) | 1,2-dioctadecanoyl-3-(9Z-octadecenoyl)-sn-glycerol + H2O => diacylglycerol(plasmodium,C18:0,C18:0) + H+ + octadecenoate(n-C18:1) | cytosol | - | PNPLA3 or PF3D7_1427100 or PF3D7_1126600 | -
Diacylglycerol Kinase (C18:0, C18:0) | ATP + diacylglycerol(plasmodium,C18:0,C18:0) => ADP + H+ + phosphatidicacid(plasmodium,C18:0,C18:0) | cytosol | - | PF3D7_1471400 or DGK1 | -
phosphatidic acid phosphatase (C18:0, C18:0) | H2O + phosphatidicacid(plasmodium,C18:0,C18:0) => diacylglycerol(plasmodium,C18:0,C18:0) + Phosphate | cytosol | - | PF3D7_0303200 or PAP2 | -
phosphatidic acid phosphatase (C16:0, C18:0) | H2O + phosphatidicacid(plasmodium,C16:0,C18:0) => diacylglycerol(plasmodium,C16:0,C18:0) + Phosphate | cytosol | - | PF3D7_0303200 or PAP2 | -
diacylglycerol acyltransferase | diacylglycerol(plasmodium,C16:0,C18:0) + Stearoyl-CoA(n-C18:0CoA) => 1-hexadecanoyl-2,3-dioctadecanoyl-sn-glycerol + CoenzymeA | cytosol | - | DGAT | -
triacylglycerol acylhydrolase (16:0/18:0/18:0) | 1-hexadecanoyl-2,3-dioctadecanoyl-sn-glycerol + H2O => diacylglycerol(plasmodium,C16:0,C18:0) + H+ + octadecanoate(n-C18:0) | cytosol | - | PNPLA3 or PF3D7_1427100 or PF3D7_1126600 | -
Diacylglycerol Kinase (C16:0, C18:0) | ATP + diacylglycerol(plasmodium,C16:0,C18:0) => ADP + H+ + phosphatidicacid(plasmodium,C16:0,C18:0) | cytosol | - | PF3D7_1471400 or DGK1 | -
1-acylglycerol-3-phosphate O-acyltransferase 1 (C18:0, C18:0) | lysophosphatidicacid(plasmodium,C18:0) + Stearoyl-CoA(n-C18:0CoA) => CoenzymeA + phosphatidicacid(plasmodium,C18:0,C18:0) | cytosol | - | LPAAT | -
stearoyl-CoA desaturase (n-C18:0CoA -> n-C18:1CoA) | H+ + Nicotinamideadeninedinucleotidephosphate-reduced + O2 + Stearoyl-CoA(n-C18:0CoA) => 2 H2O + Nicotinamideadeninedinucleotidephosphate + Octadecenoyl-CoA(n-C18:1CoA) | cytosol | 1.14.19.1 | SCD and PF3D7_1367500 and PF3D7_1232300 | -
phosphatidic acid phosphatase (C16:0, C16:0) | H2O + phosphatidicacid(plasmodium,C16:0,C16:0) => diacylglycerol(plasmodium,C16:0,C16:0) + Phosphate | cytosol | - | PF3D7_0303200 or PAP2 | -
Diacylglycerol Kinase (C16:0, C16:0) | ATP + diacylglycerol(plasmodium,C16:0,C16:0) => ADP + H+ + phosphatidicacid(plasmodium,C16:0,C16:0) | cytosol | - | PF3D7_1471400 or DGK1 | -
1-acylglycerol-3-phosphate O-acyltransferase 1 (C16:0, C20:4) | lysophosphatidicacid(plasmodium,C16:0) + C20:4-CoA => phosphatidicacid(plasmodium,C16:0,C20:4) + CoenzymeA | cytosol | - | LPAAT | -
phosphatidylcholine phospholipase C (C16:0, C16:0) | H2O + phosphatidylcholine(plasmodium,C16:0,C16:0) => Cholinephosphate + diacylglycerol(plasmodium,C16:0,C16:0) + H+ | cytosol | - | PI-PLC | -
phosphatidylcholine phospholipase C (C16:0, C18:1) | H2O + phosphatidylcholine(plasmodium,C16:0,C18:1) => Cholinephosphate + diacylglycerol(plasmodium,C16:0,C18:1) + H+ | cytosol | - | PI-PLC | -
phosphatidylcholine phospholipase C (C16:0, C18:2) | H2O + phosphatidylcholine(plasmodium,C16:0,C18:2) => Cholinephosphate + diacylglycerol(plasmodium,C16:0,C18:2) + H+ | cytosol | - | PI-PLC | -
phosphatidylcholine phospholipase C (C18:1, C18:1) | H2O + phosphatidylcholine(plasmodium,C18:1,C18:1) => Cholinephosphate + diacylglycerol(plasmodium,C18:1,C18:1) + H+ | cytosol | - | PI-PLC | -
phosphatidylcholine phospholipase C (C18:1, C18:2) | H2O + phosphatidylcholine(plasmodium,C18:1,C18:2) => Cholinephosphate + diacylglycerol(plasmodium,C18:1,C18:2) + H+ | cytosol | - | PI-PLC | -
phosphatidylcholine phospholipase C (C18:2, C18:2) | H2O + phosphatidylcholine(plasmodium,C18:2,C18:2) => Cholinephosphate + diacylglycerol(plasmodium,C18:2,C18:2) + H+ | cytosol | - | PI-PLC | -
phosphatidylethanolamine phospholipase C (C16:0, C16:0) | H2O + phosphatidylethanolamine(plasmodium,C16:0,C16:0) => diacylglycerol(plasmodium,C16:0,C16:0) + Ethanolaminephosphate + H+ | cytosol | - | PI-PLC | -
phosphatidylethanolamine phospholipase C (C16:0, C18:1) | H2O + phosphatidylethanolamine(plasmodium,C16:0,C18:1) => diacylglycerol(plasmodium,C16:0,C18:1) + Ethanolaminephosphate + H+ | cytosol | - | PI-PLC | -
phosphatidylethanolamine phospholipase C (C16:0, C18:2) | H2O + phosphatidylethanolamine(plasmodium,C16:0,C18:2) => diacylglycerol(plasmodium,C16:0,C18:2) + Ethanolaminephosphate + H+ | cytosol | - | PI-PLC | -
phosphatidylethanolamine phospholipase C (C18:1, C18:1) | H2O + phosphatidylethanolamine(plasmodium,C18:1,C18:1) => diacylglycerol(plasmodium,C18:1,C18:1) + Ethanolaminephosphate + H+ | cytosol | - | PI-PLC | -
phosphatidylethanolamine phospholipase C (C18:1, C18:2) | H2O + phosphatidylethanolamine(plasmodium,C18:1,C18:2) => diacylglycerol(plasmodium,C18:1,C18:2) + Ethanolaminephosphate + H+ | cytosol | - | PI-PLC | -
phosphatidylethanolamine phospholipase C (C18:2, C18:2) | H2O + phosphatidylethanolamine(plasmodium,C18:2,C18:2) => diacylglycerol(plasmodium,C18:2,C18:2) + Ethanolaminephosphate + H+ | cytosol | - | PI-PLC | -
phospholipase A2 (C16:0,C16:0) | H2O + phosphatidylethanolamine(plasmodium,C16:0,C16:0) => H+ + Hexadecanoate(n-C16:0) + lysophosphatidylethanolamine(plasmodium,C16:0) | cytosol | - | PATPL1 or PNPLA2 or PNPLA4 | -
lysophospholipase (lysophosphatidylethanolamine, C16:0) | H2O + lysophosphatidylethanolamine(plasmodium,C16:0) => sn-Glycero-3-phosphoethanolamine + H+ + Hexadecanoate(n-C16:0) | cytosol | - | PF3D7_0102400 or LPL20 or XL1 or LPL1 or LPL3 or GEXP08 or PF3D7_1038900 or PF3D7_0937200 or PF3D7_0936700 or PF3D7_1252600 or PF3D7_1401500 or PARE | -
phospholipase A2 (C16:0,C18:1) | H2O + phosphatidylethanolamine(plasmodium,C16:0,C18:1) => H+ + lysophosphatidylethanolamine(plasmodium,C16:0) + octadecenoate(n-C18:1) | cytosol | - | PATPL1 or PNPLA2 or PNPLA4 | -
phospholipase A2 (C16:0,C18:2) | H2O + phosphatidylethanolamine(plasmodium,C16:0,C18:2) => H+ + linoleicacid(allcisC18:2)n-6 + lysophosphatidylethanolamine(plasmodium,C16:0) | cytosol | - | PATPL1 or PNPLA2 or PNPLA4 | -
phospholipase A2 (C18:1,C18:1) | H2O + phosphatidylethanolamine(plasmodium,C18:1,C18:1) => H+ + lysophosphatidylethanolamine(plasmodium,C18:1) + octadecenoate(n-C18:1) | cytosol | - | PATPL1 or PNPLA2 or PNPLA4 | -
lysophospholipase (lysophosphatidylethanolamine, C18:1) | H2O + lysophosphatidylethanolamine(plasmodium,C18:1) => sn-Glycero-3-phosphoethanolamine + H+ + octadecenoate(n-C18:1) | cytosol | - | PF3D7_0102400 or LPL20 or XL1 or LPL1 or LPL3 or GEXP08 or PF3D7_1038900 or PF3D7_0937200 or PF3D7_0936700 or PF3D7_1252600 or PF3D7_1401500 or PARE | -
phospholipase A2 (C18:1,C18:2) | H2O + phosphatidylethanolamine(plasmodium,C18:1,C18:2) => H+ + linoleicacid(allcisC18:2)n-6 + lysophosphatidylethanolamine(plasmodium,C18:1) | cytosol | - | PATPL1 or PNPLA2 or PNPLA4 | -
phospholipase A2 (C18:2,C18:2) | H2O + phosphatidylethanolamine(plasmodium,C18:2,C18:2) => H+ + linoleicacid(allcisC18:2)n-6 + lysophosphatidylethanolamine(plasmodium,C18:2) | cytosol | - | PATPL1 or PNPLA2 or PNPLA4 | -
lysophospholipase (lysophosphatidylethanolamine, C18:2) | H2O + lysophosphatidylethanolamine(plasmodium,C18:2) => sn-Glycero-3-phosphoethanolamine + H+ + linoleicacid(allcisC18:2)n-6 | cytosol | - | PF3D7_0102400 or LPL20 or XL1 or LPL1 or LPL3 or GEXP08 or PF3D7_1038900 or PF3D7_0937200 or PF3D7_0936700 or PF3D7_1252600 or PF3D7_1401500 or PARE | -
phospholipase A2 (C16:0,C16:0) | H2O + phosphatidylcholine(plasmodium,C16:0,C16:0) => H+ + Hexadecanoate(n-C16:0) + lysophosphatidylcholine(plasmodium,C16:0) | cytosol | - | PATPL1 or PNPLA2 or PNPLA4 | -
lysophospholipase (lysophosphatidylcholine,  C16:0) | H2O + lysophosphatidylcholine(plasmodium,C16:0) => sn-Glycero-3-phosphocholine + H+ + Hexadecanoate(n-C16:0) | cytosol | - | PF3D7_0102400 or LPL20 or XL1 or LPL1 or LPL3 or GEXP08 or PF3D7_1038900 or PF3D7_0937200 or PF3D7_0936700 or PF3D7_1252600 or PF3D7_1401500 or PARE | -
phospholipase A2 (C16:0,C18:1) | H2O + phosphatidylcholine(plasmodium,C16:0,C18:1) => H+ + lysophosphatidylcholine(plasmodium,C16:0) + octadecenoate(n-C18:1) | cytosol | - | PATPL1 or PNPLA2 or PNPLA4 | -
phospholipase A2 (C16:0,C18:2) | H2O + phosphatidylcholine(plasmodium,C16:0,C18:2) => H+ + linoleicacid(allcisC18:2)n-6 + lysophosphatidylcholine(plasmodium,C16:0) | cytosol | - | PATPL1 or PNPLA2 or PNPLA4 | -
phospholipase A2 (C18:1,C18:1) | H2O + phosphatidylcholine(plasmodium,C18:1,C18:1) => H+ + lysophosphatidylcholine(plasmodium,C18:1) + octadecenoate(n-C18:1) | cytosol | - | PATPL1 or PNPLA2 or PNPLA4 | -
lysophospholipase (C18:1) | H2O + lysophosphatidylcholine(plasmodium,C18:1) => sn-Glycero-3-phosphocholine + H+ + octadecenoate(n-C18:1) | cytosol | - | PF3D7_0102400 or LPL20 or XL1 or LPL1 or LPL3 or GEXP08 or PF3D7_1038900 or PF3D7_0937200 or PF3D7_0936700 or PF3D7_1252600 or PF3D7_1401500 or PARE | -
phospholipase A2 (C18:1,C18:2) | H2O + phosphatidylcholine(plasmodium,C18:1,C18:2) => H+ + linoleicacid(allcisC18:2)n-6 + lysophosphatidylcholine(plasmodium,C18:1) | cytosol | - | PATPL1 or PNPLA2 or PNPLA4 | -
phospholipase A2 (C18:2,C18:2) | H2O + phosphatidylcholine(plasmodium,C18:2,C18:2) => H+ + linoleicacid(allcisC18:2)n-6 + lysophosphatidylcholine(plasmodium,C18:2) | cytosol | - | PATPL1 or PNPLA2 or PNPLA4 | -
lysophospholipase (C18:w) | H2O + lysophosphatidylcholine(plasmodium,C18:2) => sn-Glycero-3-phosphocholine + H+ + linoleicacid(allcisC18:2)n-6 | cytosol | - | PF3D7_0102400 or LPL20 or XL1 or LPL1 or LPL3 or GEXP08 or PF3D7_1038900 or PF3D7_0937200 or PF3D7_0936700 or PF3D7_1252600 or PF3D7_1401500 or PARE | -
phospholipase A2 (C20:4,C20:4) | phosphatidylethanolamine(plasmodium,C20:4,C20:4) + H2O => arachidonicacid + H+ + lysophosphatidylethanolamine(plasmodium,C20:4) | cytosol | - | PATPL1 or PNPLA2 or PNPLA4 | -
lysophospholipase (lysophosphatidylethanolamine, C20:4) | H2O + lysophosphatidylethanolamine(plasmodium,C20:4) => arachidonicacid + sn-Glycero-3-phosphoethanolamine + H+ | cytosol | - | PF3D7_0102400 or LPL20 or XL1 or LPL1 or LPL3 or GEXP08 or PF3D7_1038900 or PF3D7_0937200 or PF3D7_0936700 or PF3D7_1252600 or PF3D7_1401500 or PARE | -
Diacylglycerol Kinase (C16:0, C20:4) | ATP + diacylglycerol(plasmodium,C16:0,C20:4) => phosphatidicacid(plasmodium,C16:0,C20:4) + ADP + H+ | cytosol | - | PF3D7_1471400 or DGK1 | -
Diacylglycerol Kinase (C20:4, C20:4) | ATP + diacylglycerol(plasmodium,C20:4,C20:4) => phosphatidicacid(plasmodium,C20:4,C20:4) + ADP + H+ | cytosol | - | PF3D7_1471400 or DGK1 | -
1,2-diacyl-sn-glycerol acylhydrolase (18:1,18:1) | diacylglycerol(plasmodium,C18:0,C18:2) + H2O => 1-monoacylglycerol(18:1) + H+ + octadecenoate(n-C18:1) | cytosol | - | PNPLA3 or PF3D7_1427100 or PF3D7_1126600 | -
1-acylglycerol acylhydrolase (18:1(11Z)) | 1-monoacylglycerol(18:1) + H2O => Glycerol + H+ + octadecenoate(n-C18:1) | cytosol | - | XL2 | -

Genes: LPAAT, SCD, PF3D7_1367500, PF3D7_1232300, DGAT, ACS4, ACS5, PF3D7_1477900, ACS1a, ACS9, ACS8, ACS2, ACS6, ACS10, ACS12, ACS11, ACS3, ACS7, PF3D7_0605900, PF3D7_1216200, G3PDH, PF3D7_0102400, LPL20, XL1, LPL1, LPL3, GEXP08, PF3D7_1038900, PF3D7_0937200, PF3D7_0936700, PF3D7_1252600, PF3D7_1401500, PARE, PI-PLC, PATPL1, PNPLA2, PNPLA4, PF3D7_0303200, PAP2, PNPLA3, PF3D7_1427100, PF3D7_1126600, PF3D7_1471400, DGK1, XL2